One subsystem of KBase model GCF_000807275.1, a genome-scale metabolic model of Frischella perrara: 11 reactions and 10 genes.
The model file names no subsystems; reactions are grouped by the subsystem or pathway that their identifiers have in BiGG, VMH, KEGG or MetaCyc, so a group may be only a fragment of its pathway.

reaction | equation | compartment | EC | gene rule | PMID
N-Acetyl-D-glucosamine-6-phosphate amidohydrolase | H2O + N-Acetyl-D-glucosamine 6-phosphate <=> Acetate + D-Glucosamine phosphate | cytosol | 3.5.1.25 | FPB0191_RS00160 | -
D-glucosamine-6-phosphate aminohydrolase (ketol isomerizing) | H2O + D-Glucosamine phosphate => NH3 + D-fructose-6-phosphate | cytosol | 3.5.99.6 | FPB0191_RS00155 | -
D-Glucosamine 1-phosphate 1,6-phosphomutase | D-Glucosamine1-phosphate <=> D-Glucosamine phosphate | cytosol | 5.4.2.10 | FPB0191_RS01380 | -
phosphoenolpyruvate:N-acetyl-D-mannosamine C-(1-carboxyvinyl)transferase (phosphate-hydrolysing, 2-carboxy-2-oxoethyl-forming) | H2O + Phosphoenolpyruvate + N-Acetyl-D-mannosamine => Phosphate + Neu5Ac | cytosol | 2.5.1.56, 4.1.3.19 | FPB0191_RS04350 | -
CTP:N-acetylneuraminate cytidylyltransferase | CTP + Neu5Ac => PPi + H+ + CMP-N-acetylneuraminate | cytosol | 2.7.7.43 | FPB0191_RS04340 | -
UDP-N-acetylmuramate:NADP+ oxidoreductase | NADP + UDP-MurNAc <=> NADPH + H+ + UDP-N-acetylglucosamine enolpyruvate | cytosol | 1.1.1.158, 1.3.1.98 | FPB0191_RS03040 | -
Phosphoenolpyruvate:UDP-N-acetyl-D-glucosamine 1-carboxyvinyl-transferase | UDP-N-acetylglucosamine + Phosphoenolpyruvate <=> Phosphate + UDP-N-acetylglucosamine enolpyruvate | cytosol | 2.5.1.7 | FPB0191_RS09155 | -
chitobiose N-acetylglucosaminohydrolase | H2O + Chitobiose => 2 N-Acetyl-D-glucosamine | cytosol | 3.2.1.52 | FPB0191_RS11105 | -
Acetyl-CoA:D-glucosamine-1-phosphate N-acetyltransferase | Acetyl-CoA + D-Glucosamine1-phosphate => CoA + H+ + N-Acetyl-D-glucosamine1-phosphate | cytosol | 2.3.1.157 | FPB0191_RS00245 | -
UTP:N-acetyl-alpha-D-glucosamine-1-phosphate uridylyltransferase | UTP + N-Acetyl-D-glucosamine1-phosphate <=> PPi + UDP-N-acetylglucosamine | cytosol | 2.7.7.23 | FPB0191_RS00245 | -
UDP-N-acetyl-D-glucosamine 4-epimerase | UDP-N-acetylglucosamine <=> UDP-N-acetyl-D-galactosamine | cytosol | 5.1.3.2, 5.1.3.7 | FPB0191_RS03585 | -

Subsystem: Amino sugar and nucleotide sugar metabolism